# Cardiolipin Biosynthesis CL(22:6(4Z,7Z,10Z,13Z,16Z,19Z)/20:5(5Z,8Z,11Z,14Z,17Z)/14:0/16:0) (SMP0252648)

Organism: Homo sapiens
Category: Metabolite Pathway / Metabolic

## Summary
Cardiolipin (CL) is an important component of the inner mitochondrial membrane where it constitutes about 20% of the total lipid composition. It is essential for the optimal function of numerous enzymes that are involved in mitochondrial energy metabolism (Wikipedia). Cardiolipin biosynthesis occurs mainly in the mitochondria, but there also exists an alternative synthesis route for CDP-diacylglycerol that takes place in the endoplasmic reticulum. This second route may supplement this pathway. All membrane-localized enzymes are coloured dark green in the image. First, dihydroxyacetone phosphate (or glycerone phosphate) from glycolysis is used by the cytosolic enzyme glycerol-3-phosphate dehydrogenase [NAD(+)] to synthesize sn-glycerol 3-phosphate. Second, the mitochondrial outer membrane enzyme glycerol-3-phosphate acyltransferase esterifies an acyl-group to the sn-1 position of sn-glycerol 3-phosphate to form 1-acyl-sn-glycerol 3-phosphate (lysophosphatidic acid or LPA). Third, the enzyme 1-acyl-sn-glycerol-3-phosphate acyltransferase converts LPA into phosphatidic acid (PA or 1,2-diacyl-sn-glycerol 3-phosphate) by esterifying an acyl-group to the sn-2 position of the glycerol backbone. PA is then transferred to the inner mitochondrial membrane to continue cardiolipin synthesis. Fourth, magnesium-dependent phosphatidate cytidylyltransferase catalyzes the conversion of PA into CDP-diacylglycerol. Fifth, CDP-diacylglycerol--glycerol-3-phosphate 3-phosphatidyltransferase synthesizes phosphatidylglycerophosphate (PGP). Sixth, phosphatidylglycerophosphatase and protein-tyrosine phosphatase dephosphorylates PGP to form phosphatidylglycerol (PG). Last, cardiolipin synthase catalyzes the synthesis of cardiolipin by transferring a phosphatidyl group from a second CDP-diacylglycerol to PG. It requires a divalent metal cation cofactor.

## Reactions among these elements
1. Dihydroxyacetone phosphate + NADH => Glycerol 3-phosphate + NAD; enzyme: Glycerol-3-phosphate dehydrogenase [NAD(+)], cytoplasmic (GPD1)
2. Docosahexaenoyl-CoA + Glycerol 3-phosphate => Coenzyme A + LysoPA(22:6(4Z,7Z,10Z,13Z,16Z,19Z)/0:0); enzyme: Glycerol-3-phosphate acyltransferase (GPAM)

## Proteins
Glycerol-3-phosphate dehydrogenase [NAD(+)], cytoplasmic (GPD1, P21695); 1-Acyl-sn-glycerol-3-phosphate acyltransferase epsilon (AGPAT5, Q9NUQ2); Phosphatidate cytidylyltransferase 2 (CDS2, O95674); CDP-diacylglycerol--glycerol-3-phosphate 3-phosphatidyltransferase, mitochondrial (PGS1, Q32NB8); Phosphatidylglycerophosphatase and protein-tyrosine phosphatase 1 (PTPMT1, Q8WUK0); Cardiolipin synthase (CRLS1, Q9UJA2); Glycerol-3-phosphate acyltransferase

## Genes in the diagram
GPAM

## Metabolites
CDP-DG(14:0/16:0); Coenzyme A; Cytidine monophosphate; Cytidine triphosphate; Dihydroxyacetone phosphate; Docosahexaenoyl-CoA; Eicosapentaenoyl-CoA; Glycerol 3-phosphate; Hydrogen Ion; LysoPA(22:6(4Z,7Z,10Z,13Z,16Z,19Z)/0:0); NAD; NADH; PA(22:6(4Z,7Z,10Z,13Z,16Z,19Z)/20:5(5Z,8Z,11Z,14Z,17Z)); PG(16:0/16:0); Phosphate; Pyrophosphate; Water

## References
PMID 16678169, PMID 21173190, PMID 22409430, PMID 18238778, PMID 16460752, PMID 24549054, PMID 7772607, PMID 14702039, PMID 17974005